AGORA2 Staphylococcus aureus subsp aureus 21259: Vitamin B2 metabolism
Organism: Staphylococcus aureus subsp aureus 21259
14 reactions and 13 genes.

1. 3,4-Dihydroxy-2-butanone-4-phosphate synthase, EC 4.1.99.12
   D-ribulose 5-phosphate(2-) → 3,4-dihydroxy-2-butanone 4-phosphate + Formate + proton  (cytosol)
   Genes: 904744.3.1612_6.peg

2. riboflavin synthase, EC 2.5.1.9
   4-(1-D-Ribitylamino)-5-aminouracil + 3,4-dihydroxy-2-butanone 4-phosphate → 6,7-Dimethyl-8-(1-D-ribityl)lumazine + 2 Water + hydrogenphosphate  (cytosol)
   Genes: 904744.3.1611_8.peg

3. riboflavin synthase, EC 2.5.1.9
   2 6,7-Dimethyl-8-(1-D-ribityl)lumazine → 4-(1-D-Ribitylamino)-5-aminouracil + Riboflavin  (cytosol)
   Genes: 904744.3.1613_10.peg

4. Riboflavin Kinase, EC 2.7.1.26
   ATP + Riboflavin → ADP + FMN + proton  (cytosol)
   Genes: 904744.3.882_17_19.peg

5. FMN Adenylyltransferase, EC 2.7.7.2
   ATP + FMN + proton → Flavin adenine dinucleotide oxidized + Diphosphate  (cytosol)
   Genes: 904744.3.882_17_19.peg

6. FMN reductase, EC 1.5.1.29
   FMN + proton + Nicotinamide adenine dinucleotide - reduced → Reduced FMN + Nicotinamide adenine dinucleotide  (cytosol)
   Genes: SA21259_RS08840

7. diaminohydroxyphosphoribosylaminopryrimidine deaminase (25drapp), EC 3.5.4.26
   2,5-Diamino-6-(ribosylamino)-4-(3H)-pyrimidinone 5-phosphate + Water + proton → 5-Amino-6-(5-phosphoribosylamino)uracil + Ammonium  (cytosol)
   Genes: 904744.3.1614_2_5.peg

8. 5-amino-6-(5-phosphoribosylamino)uracil reductase, EC 1.1.1.193
   5-Amino-6-(5-phosphoribosylamino)uracil + proton + Nicotinamide adenine dinucleotide phosphate - reduced → 5-Amino-6-(5-phosphoribitylamino)uracil + Nicotinamide adenine dinucleotide phosphate  (cytosol)
   Genes: 904744.3.1614_2_5.peg

9. pyrimidine phosphatase, EC 3.1.3.-
   5-Amino-6-(5-phosphoribitylamino)uracil + Water → 4-(1-D-Ribitylamino)-5-aminouracil + hydrogenphosphate  (cytosol)
   Genes: 904744.3.1103.peg

10. Ferroxidase, EC 1.16.3.1
   4 Fe2+ + 4 proton + O2 → 4 Fe3+ + 2 Water  (cytosol)
   Genes: SA21259_RS15790

11. GTP cyclohydrolase II, EC 3.5.4.25
   GTP + 3 Water → 2,5-Diamino-6-hydroxy-4-(5-phosphoribosylamino)-pyrimidine + Formate + 2 proton + Diphosphate  (cytosol)
   Genes: 904744.3.1612_6.peg

12. diaminohydroxyphosphoribosylaminopyrimidine deaminase, EC 3.5.4.26
   2,5-Diamino-6-hydroxy-4-(5-phosphoribosylamino)-pyrimidine + Water + proton → 5-Amino-6-(5-phosphoribosylamino)uracil + Ammonium  (cytosol)
   Genes: SA21259_RS11855 and SA21259_RS11855

13. GTP diphosphokinase, EC 2.7.6.5
   ATP + GTP → AMP + Guanosine 3-diphosphate 5-triphosphate + proton  (cytosol)
   Genes: SA21259_RS05700 or (SA21259_RS14405 or SA21259_RS10945)

14. 5-Nucleotidase (dTMP), EC 3.1.3.35, 3.1.3.5, 3.1.3.89
   Water + NMN → hydrogenphosphate + N-Ribosylnicotinamide  (cytosol)
   Genes: SA21259_RS15020

Genes: 904744.3.1614_2_5.peg, 904744.3.1612_6.peg, SA21259_RS11855, SA21259_RS15790, 904744.3.882_17_19.peg, SA21259_RS08840, SA21259_RS05700, SA21259_RS14405, SA21259_RS10945, SA21259_RS15020, 904744.3.1103.peg, 904744.3.1611_8.peg, 904744.3.1613_10.peg